Cardiolipin Biosynthesis CL(20:2(11Z,14Z)/18:0/22:5(7Z,10Z,13Z,16Z,19Z)/20:4(5Z,8Z,11Z,14Z)) (SMP0694165)

Organism: Rattus norvegicus
Category: Metabolite Pathway / Metabolic

Summary:
Cardiolipin (CL) is an important component of the inner mitochondrial membrane where it constitutes about 20% of the total lipid composition. It is essential for the optimal function of numerous enzymes that are involved in mitochondrial energy metabolism (Wikipedia). Cardiolipin biosynthesis occurs mainly in the mitochondria, but there also exists an alternative synthesis route for CDP-diacylglycerol that takes place in the endoplasmic reticulum. This second route may supplement this pathway. All membrane-localized enzymes are coloured dark green in the image. First, dihydroxyacetone phosphate (or glycerone phosphate) from glycolysis is used by the cytosolic enzyme glycerol-3-phosphate dehydrogenase [NAD(+)] to synthesize sn-glycerol 3-phosphate. Second, the mitochondrial outer membrane enzyme glycerol-3-phosphate acyltransferase esterifies an acyl-group to the sn-1 position of sn-glycerol 3-phosphate to form 1-acyl-sn-glycerol 3-phosphate (lysophosphatidic acid or LPA). Third, the enzyme 1-acyl-sn-glycerol-3-phosphate acyltransferase converts LPA into phosphatidic acid (PA or 1,2-diacyl-sn-glycerol 3-phosphate) by esterifying an acyl-group to the sn-2 position of the glycerol backbone. PA is then transferred to the inner mitochondrial membrane to continue cardiolipin synthesis. Fourth, magnesium-dependent phosphatidate cytidylyltransferase catalyzes the conversion of PA into CDP-diacylglycerol. Fifth, CDP-diacylglycerol--glycerol-3-phosphate 3-phosphatidyltransferase synthesizes phosphatidylglycerophosphate (PGP). Sixth, phosphatidylglycerophosphatase and protein-tyrosine phosphatase dephosphorylates PGP to form phosphatidylglycerol (PG). Last, cardiolipin synthase catalyzes the synthesis of cardiolipin by transferring a phosphatidyl group from a second CDP-diacylglycerol to PG. It requires a divalent metal cation cofactor.

References:
PMID 15057822, PMID 22673903, PMID 15489334, PMID 15632090